KBase model GCF_001886695.1: Fatty Acid Degradation
Organism: Aurantiacibacter gangjinensis
4 reactions and 7 genes.
The model file names no subsystems; reactions are grouped by the subsystem or pathway that their identifiers have in BiGG, VMH, KEGG or MetaCyc, so a group may be only a fragment of its pathway.

1. (S)-3-Hydroxybutanoyl-CoA:NAD+ oxidoreductase (rxn01451_c0), EC 1.1.1.211, 1.1.1.35
   NAD + (S)-3-Hydroxybutyryl-CoA <=> NADH + H+ + Acetoacetyl-CoA  (cytosol)
   Genes: BMF35_RS07980
   KEGG R01975

2. Acetyl-CoA:acetyl-CoA C-acetyltransferase (rxn00178_c0), EC 2.3.1.9
   2 Acetyl-CoA <=> CoA + Acetoacetyl-CoA  (cytosol)
   Genes: (BMF35_RS07985 and BMF35_RS10125) or (BMF35_RS07985 and BMF35_RS10125)
   KEGG R00238

3. (S)-3-Hydroxybutanoyl-CoA hydro-lyase (rxn02167_c0), EC 4.2.1.-, 4.2.1.17, 4.2.1.55
   (S)-3-Hydroxybutyryl-CoA <=> H2O + Crotonyl-CoA  (cytosol)
   Genes: BMF35_RS10590 and BMF35_RS13085 and BMF35_RS06500
   KEGG R03026

4. Butanoyl-CoA:oxygen 2-oxidoreductase (rxn00872_c0), EC 1.3.3.6, 1.3.8.1, 1.3.99.-
   Crotonyl-CoA + FADH2 => FAD + H+ + Butyryl-CoA  (cytosol)
   Genes: BMF35_RS02160
   KEGG R01175